# Cardiolipin Biosynthesis CL(a-13:0/i-14:0/i-14:0/i-14:0)[rac] (PW398273)

Organism: Homo sapiens
Category: Metabolic

## Description
Cardiolipin (CL) is an important component of the inner mitochondrial membrane where it constitutes about 20% of the total lipid composition. It is essential for the optimal function of numerous enzymes that are involved in mitochondrial energy metabolism (Wikipedia). Cardiolipin biosynthesis occurs mainly in the mitochondria, but there also exists an alternative synthesis route for CDP-diacylglycerol that takes place in the endoplasmic reticulum. This second route may supplement this pathway. All membrane-localized enzymes are coloured dark green in the image. First, dihydroxyacetone phosphate (or glycerone phosphate) from glycolysis is used by the cytosolic enzyme glycerol-3-phosphate dehydrogenase [NAD(+)] to synthesize sn-glycerol 3-phosphate. Second, the mitochondrial outer membrane enzyme glycerol-3-phosphate acyltransferase esterifies an acyl-group to the sn-1 position of sn-glycerol 3-phosphate to form 1-acyl-sn-glycerol 3-phosphate (lysophosphatidic acid or LPA). Third, the enzyme 1-acyl-sn-glycerol-3-phosphate acyltransferase converts LPA into phosphatidic acid (PA or 1,2-diacyl-sn-glycerol 3-phosphate) by esterifying an acyl-group to the sn-2 position of the glycerol backbone. PA is then transferred to the inner mitochondrial membrane to continue cardiolipin synthesis. Fourth, magnesium-dependent phosphatidate cytidylyltransferase catalyzes the conversion of PA into CDP-diacylglycerol. Fifth, CDP-diacylglycerol--glycerol-3-phosphate 3-phosphatidyltransferase synthesizes phosphatidylglycerophosphate (PGP). Sixth, phosphatidylglycerophosphatase and protein-tyrosine phosphatase dephosphorylates PGP to form phosphatidylglycerol (PG). Last, cardiolipin synthase catalyzes the synthesis of cardiolipin by transferring a phosphatidyl group from a second CDP-diacylglycerol to PG. It requires a divalent metal cation cofactor.

## Proteins
Glycerol-3-phosphate dehydrogenase [NAD(+)], cytoplasmic (GPD1, P21695); 1-Acyl-sn-glycerol-3-phosphate acyltransferase epsilon (AGPAT5, Q9NUQ2); Phosphatidate cytidylyltransferase 2 (CDS2, O95674); CDP-diacylglycerol--glycerol-3-phosphate 3-phosphatidyltransferase, mitochondrial (PGS1, Q32NB8); Phosphatidylglycerophosphatase and protein-tyrosine phosphatase 1 (PTPMT1, Q8WUK0); Cardiolipin synthase (CRLS1, Q9UJA2); Glycerol-3-phosphate acyltransferase

## Genes in the diagram
GPAM

## Metabolites
Anteisotridecanoyl-CoA; CDP-DG(a-13:0/i-14:0); CDP-DG(i-14:0/i-14:0); Coenzyme A; Cytidine monophosphate; Cytidine triphosphate; Dihydroxyacetone phosphate; Glycerol 3-phosphate; Hydrogen Ion; Isotetradecanoyl-CoA; LysoPA(a-13:0/0:0); NAD; NADH; PA(a-13:0/i-14:0); PG(16:0/16:0); PGP(a-13:0/i-14:0); Phosphate; Pyrophosphate; Water

## Reactions among these elements
1. Dihydroxyacetone phosphate + NADH => Glycerol 3-phosphate + NAD; enzyme: Glycerol-3-phosphate dehydrogenase [NAD(+)], cytoplasmic (GPD1)
2. Anteisotridecanoyl-CoA + Glycerol 3-phosphate => Coenzyme A + LysoPA(a-13:0/0:0); enzyme: Glycerol-3-phosphate acyltransferase (GPAM)
3. LysoPA(a-13:0/0:0) + Isotetradecanoyl-CoA => PA(a-13:0/i-14:0) + Coenzyme A; enzyme: 1-Acyl-sn-glycerol-3-phosphate acyltransferase epsilon (AGPAT5)
4. Cytidine triphosphate + PA(a-13:0/i-14:0) => Pyrophosphate + CDP-DG(a-13:0/i-14:0); enzyme: Phosphatidate cytidylyltransferase 2 (CDS2)
5. CDP-DG(a-13:0/i-14:0) + Glycerol 3-phosphate => PGP(a-13:0/i-14:0) + Cytidine monophosphate; enzyme: CDP-diacylglycerol--glycerol-3-phosphate 3-phosphatidyltransferase, mitochondrial (PGS1)

## References
PMID 16678169, PMID 21173190, PMID 22409430, PMID 16460752